One subsystem of AGORA2 Stenotrophomonas maltophilia D457, a genome-scale metabolic model of Stenotrophomonas maltophilia D457, version 2.01: 12 reactions and 12 genes.

1. adenylsuccinate lyase, EC 4.3.2.2
   N6-(1,2-Dicarboxyethyl)-AMP <-> AMP + Fumarate  (cytosol)
   Genes: 1163399.5.peg.2814
   Rhea 16856; KEGG R01083; MetaNetX MNXR95493

2. adenylosuccinate lyase, EC 4.3.2.2
   (S)-2-[5-Amino-1-(5-phospho-D-ribosyl)imidazole-4-carboxamido]succinate <-> 5-Amino-1-(5-Phospho-D-ribosyl)imidazole-4-carboxamide + Fumarate  (cytosol)
   Genes: 1163399.5.peg.2814
   MetaNetX MNXR95494

3. Phosphoribosylaminoimidazolecarboxamide Formyltransferase, EC 2.1.2.3
   10-Formyltetrahydrofolate + 5-Amino-1-(5-Phospho-D-ribosyl)imidazole-4-carboxamide <-> 5-Formamido-1-(5-phospho-D-ribosyl)imidazole-4-carboxamide + 5,6,7,8-Tetrahydrofolate  (cytosol)
   Genes: 1163399.5.3945_12.peg
   Rhea 22195; KEGG R04560; MetaNetX MNXR95639

4. IMP Cyclohydrolase, EC 2.1.2.3, 3.5.4.10
   Water + IMP <-> 5-Formamido-1-(5-phospho-D-ribosyl)imidazole-4-carboxamide  (cytosol)
   Genes: 1163399.5.3945_12.peg
   Rhea 18448; KEGG R01127; MetaNetX MNXR100783

5. Glutamine Phosphoribosyldiphosphate Amidotransferase, EC 2.4.2.14
   L-glutamine + Water + 5-Phospho-alpha-D-ribose 1-diphosphate -> L-glutamate + Diphosphate + 5-Phospho-beta-D-ribosylamine  (cytosol)
   Genes: 1163399.5.860.peg
   Rhea 14908; KEGG R01072; MetaNetX MNXR100287

6. phosphoribosylglycinamide synthetase, EC 6.3.4.13
   ATP + Glycine + 5-Phospho-beta-D-ribosylamine -> ADP + N1-(5-Phospho-D-ribosyl)glycinamide + proton + hydrogenphosphate  (cytosol)
   Genes: 1163399.5.3946.peg
   MetaNetX MNXR69784

7. phosphoribosylglycinamide formyltransferase, irreversible, EC 2.1.2.2
   10-Formyltetrahydrofolate + N1-(5-Phospho-D-ribosyl)glycinamide -> N2-Formyl-N1-(5-phospho-D-ribosyl)glycinamide + proton + 5,6,7,8-Tetrahydrofolate  (cytosol)
   Genes: 1163399.5.1056_3.peg or 1163399.5.1194_4.peg
   MetaNetX MNXR2551

8. Phosphoribosylformylglycinamidine Synthase, EC 6.3.5.3
   ATP + N2-Formyl-N1-(5-phospho-D-ribosyl)glycinamide + L-glutamine + Water -> ADP + 2-(Formamido)-N1-(5-phospho-D-ribosyl)acetamidine + L-glutamate + proton + hydrogenphosphate  (cytosol)
   Genes: 1163399.5.588_5_6.peg or 1163399.5.588_5_6.peg
   MetaNetX MNXR103165

9. phosphoribosylaminoimidazole synthase, EC 6.3.3.1
   ATP + 2-(Formamido)-N1-(5-phospho-D-ribosyl)acetamidine -> ADP + 5-amino-1-(5-phospho-D-ribosyl)imidazole + 2 proton + hydrogenphosphate  (cytosol)
   Genes: 1163399.5.1060_8.peg
   MetaNetX MNXR103157

10. Phosphoribosylaminoimidazole carboxylase, EC 4.1.1.21
   5-amino-1-(5-phospho-D-ribosyl)imidazole + ATP + Bicarbonate -> 5-amino-1-(5-phospho-D-ribosyl)imidazole-4-carboxylate + ADP + proton + hydrogenphosphate  (cytosol)
   Genes: 1163399.5.1464_22.peg or 1163399.5.1465_9.peg
   MetaNetX MNXR79878

11. phosphoribosylaminoimidazolesuccinocarboxamide synthase, EC 6.3.2.6
   5-amino-1-(5-phospho-D-ribosyl)imidazole-4-carboxylate + L-aspartate + ATP -> (S)-2-[5-Amino-1-(5-phospho-D-ribosyl)imidazole-4-carboxamido]succinate + ADP + proton + hydrogenphosphate  (cytosol)
   Genes: 1163399.5.4009_10.peg
   MetaNetX MNXR103158

12. GAR transformylase-T, EC 2.1.2.-
   ATP + Formate + N1-(5-Phospho-D-ribosyl)glycinamide -> ADP + N2-Formyl-N1-(5-phospho-D-ribosyl)glycinamide + proton + hydrogenphosphate  (cytosol)
   Genes: g.25005.CDS.1678
   MetaNetX MNXR2552

Subsystem: Purine synthesis